AGORA 1.03 Bacteroides fragilis YCH46: Fatty acid synthesis
Organism: Bacteroides fragilis YCH46
117 reactions and 17 genes.

1. 2-methylpropionyl-ACPmalonyl-[acyl-carrier-protein] C-acyltransferase (decarboxylating) (3OAS2M3)
   2-methylpropionyl-ACP,isobutyryl-ACP + H+ + Malonyl-[acyl-carrier protein] → 4-methyl-3-oxo-pentanoyl-ACP + acyl carrier protein + CO2  (cytosol)
   Genes: (6666666.58861.peg.4228 or 6666666.58861.peg.878 or 6666666.58861.peg.880 or 6666666.58861.peg.3305) and 6666666.58861.peg.276

2. 4-methyl-3-oxo-pentanoyl-ACPNADP+ oxidoreductase (3OAR4M5)
   4-methyl-3-oxo-pentanoyl-ACP + H+ + NADPH ⇌ 4-methyl-3-hydroxy-pentanoyl-ACP + NADP+  (cytosol)
   Genes: 6666666.58861.peg.1495 or 6666666.58861.peg.4258 or 6666666.58861.peg.3628 or 6666666.58861.peg.879

3. 4-methyl-3-hydroxy-pentanoyl-ACP hydro-lyase (3HAD4M5)
   4-methyl-3-hydroxy-pentanoyl-ACP → 4-methyl-trans-pent-2-enoyl-ACP + H2O  (cytosol)
   Genes: 6666666.58861.peg.963

4. 4-methyl-trans-pent-2-enoyl-ACPNAD+ oxidoreductase (A-specific) (EAR4M5x)
   4-methyl-trans-pent-2-enoyl-ACP + H+ + NADH → 4-methyl-pentanoyl-ACP + NAD+  (cytosol)
   Genes: 6666666.58861.peg.1027

5. 4-methyl-pentanoyl-ACPmalonyl-[acyl-carrier-protein] C-acyltransferase (decarboxylating) (3OAS4M5)
   4-methyl-pentanoyl-ACP + H+ + Malonyl-[acyl-carrier protein] → 6-methyl-3-oxo-heptanoyl-ACP + acyl carrier protein + CO2  (cytosol)
   Genes: (6666666.58861.peg.4228 or 6666666.58861.peg.878 or 6666666.58861.peg.880 or 6666666.58861.peg.3305) and 6666666.58861.peg.276

6. 6-methyl-3-oxo-heptanoyl-ACPNADP+ oxidoreductase (3OAR6M7)
   6-methyl-3-oxo-heptanoyl-ACP + H+ + NADPH ⇌ 6-methyl-3-hydroxy-heptanoyl-ACP + NADP+  (cytosol)
   Genes: 6666666.58861.peg.1495 or 6666666.58861.peg.4258 or 6666666.58861.peg.3628 or 6666666.58861.peg.879

7. 6-methyl-3-hydroxy-heptanoyl-ACP hydro-lyase (3HAD6M7)
   6-methyl-3-hydroxy-heptanoyl-ACP → 6-methyl-trans-hept-2-enoyl-ACP + H2O  (cytosol)
   Genes: 6666666.58861.peg.963

8. 6-methyl-trans-hept-2-enoyl-ACPNAD+ oxidoreductase (A-specific) (EAR6M7x)
   6-methyl-trans-hept-2-enoyl-ACP + H+ + NADH → 6-methyl-heptanoyl-ACP + NAD+  (cytosol)
   Genes: 6666666.58861.peg.1027

9. 6-methyl-heptanoyl-ACPmalonyl-[acyl-carrier-protein] C-acyltransferase (decarboxylating) (3OAS6M7)
   6-methyl-heptanoyl-ACP + H+ + Malonyl-[acyl-carrier protein] → 8-methyl-3-oxo-nonanoyl-ACP + acyl carrier protein + CO2  (cytosol)
   Genes: (6666666.58861.peg.4228 or 6666666.58861.peg.878 or 6666666.58861.peg.880 or 6666666.58861.peg.3305) and 6666666.58861.peg.276

10. 8-methyl-3-oxo-nonanoyl-ACPNADP+ oxidoreductase (3OAR8M9)
   8-methyl-3-oxo-nonanoyl-ACP + H+ + NADPH ⇌ 8-methyl-3-hydroxy-nonanoyl-ACP + NADP+  (cytosol)
   Genes: 6666666.58861.peg.1495 or 6666666.58861.peg.4258 or 6666666.58861.peg.3628 or 6666666.58861.peg.879

11. 8-methyl-3-hydroxy-nonanoyl-ACP hydro-lyase (3HAD8M9)
   8-methyl-3-hydroxy-nonanoyl-ACP → 8-methyl-trans-non-2-enoyl-ACP + H2O  (cytosol)
   Genes: 6666666.58861.peg.963

12. 8-methyl-trans-non-2-enoyl-ACPNAD+ oxidoreductase (A-specific) (EAR8M9x)
   8-methyl-trans-non-2-enoyl-ACP + H+ + NADH → 8-methyl-nonanoyl-ACP + NAD+  (cytosol)
   Genes: 6666666.58861.peg.1027

13. 8-methyl-nonanoyl-ACPmalonyl-[acyl-carrier-protein] C-acyltransferase (decarboxylating) (3OAS8M9)
   8-methyl-nonanoyl-ACP + H+ + Malonyl-[acyl-carrier protein] → 10-methyl-3-oxo-undecanoyl-ACP + acyl carrier protein + CO2  (cytosol)
   Genes: (6666666.58861.peg.4228 or 6666666.58861.peg.878 or 6666666.58861.peg.880 or 6666666.58861.peg.3305) and 6666666.58861.peg.276

14. 10-methyl-3-oxo-undecanoyl-ACPNADP+ oxidoreductase (3OAR10M11)
   10-methyl-3-oxo-undecanoyl-ACP + H+ + NADPH ⇌ 10-methyl-3-hydroxy-undecanoyl-ACP + NADP+  (cytosol)
   Genes: 6666666.58861.peg.1495 or 6666666.58861.peg.4258 or 6666666.58861.peg.3628 or 6666666.58861.peg.879

15. 10-methyl-3-hydroxy-undecanoyl-ACP hydro-lyase (3HAD10M11)
   10-methyl-3-hydroxy-undecanoyl-ACP → 10-methyl-trans-undec-2-enoyl-ACP + H2O  (cytosol)
   Genes: 6666666.58861.peg.963

16. 10-methyl-trans-undec-2-enoyl-ACPNAD+ oxidoreductase (A-specific) (EAR10M11x)
   10-methyl-trans-undec-2-enoyl-ACP + H+ + NADH → 10-methyl-undecanoyl-ACP + NAD+  (cytosol)
   Genes: 6666666.58861.peg.1027

17. 10-methyl-undecanoyl-ACPmalonyl-[acyl-carrier-protein] C-acyltransferase (decarboxylating) (3OAS10M11)
   10-methyl-undecanoyl-ACP + H+ + Malonyl-[acyl-carrier protein] → 12-methyl-3-oxo-tridecanoyl-ACP + acyl carrier protein + CO2  (cytosol)
   Genes: (6666666.58861.peg.4228 or 6666666.58861.peg.878 or 6666666.58861.peg.880 or 6666666.58861.peg.3305) and 6666666.58861.peg.276

18. 12-methyl-3-oxo-tridecanoyl-ACPNADP+ oxidoreductase (3OAR12M13)
   12-methyl-3-oxo-tridecanoyl-ACP + H+ + NADPH ⇌ 12-methyl-3-hydroxy-tridecanoyl-ACP + NADP+  (cytosol)
   Genes: 6666666.58861.peg.1495 or 6666666.58861.peg.4258 or 6666666.58861.peg.3628 or 6666666.58861.peg.879

19. 12-methyl-3-hydroxy-tridecanoyl-ACP hydro-lyase (3HAD12M13)
   12-methyl-3-hydroxy-tridecanoyl-ACP → 12-methyl-trans-tridec-2-enoyl-ACP + H2O  (cytosol)
   Genes: 6666666.58861.peg.963

20. 12-methyl-trans-tridec-2-enoyl-ACPNAD+ oxidoreductase (A-specific) (EAR12M13x)
   12-methyl-trans-tridec-2-enoyl-ACP + H+ + NADH → 12-methyl-tridecanoyl-ACP + NAD+  (cytosol)
   Genes: 6666666.58861.peg.1027

21. 12-methyl-tridecanoyl-ACPmalonyl-[acyl-carrier-protein] C-acyltransferase (decarboxylating) (3OAS12M13)
   12-methyl-tridecanoyl-ACP + H+ + Malonyl-[acyl-carrier protein] → 14-methyl-3-oxo-pentadecanoyl-ACP + acyl carrier protein + CO2  (cytosol)
   Genes: (6666666.58861.peg.4228 or 6666666.58861.peg.878 or 6666666.58861.peg.880 or 6666666.58861.peg.3305) and 6666666.58861.peg.276

22. 14-methyl-3-oxo-pentadecanoyl-ACPNADP+ oxidoreductase (3OAR14M15)
   14-methyl-3-oxo-pentadecanoyl-ACP + H+ + NADPH ⇌ 14-methyl-3-hydroxy-pentadecanoyl-ACP + NADP+  (cytosol)
   Genes: 6666666.58861.peg.1495 or 6666666.58861.peg.4258 or 6666666.58861.peg.3628 or 6666666.58861.peg.879

23. 14-methyl-3-hydroxy-pentadecanoyl-ACP hydro-lyase (3HAD14M15)
   14-methyl-3-hydroxy-pentadecanoyl-ACP → 14-methyl-trans-pentadec-2-enoyl-ACP + H2O  (cytosol)
   Genes: 6666666.58861.peg.963

24. 14-methyl-trans-pentadec-2-enoyl-ACPNAD+ oxidoreductase (A-specific) (EAR14M15x)
   14-methyl-trans-pentadec-2-enoyl-ACP + H+ + NADH → 14-methyl-pentadecanoyl-ACP + NAD+  (cytosol)
   Genes: 6666666.58861.peg.1027

25. acyl-[acyl-carrier-protein] synthetase  (n-C12:0) (AACPS7), EC 6.2.1.
   acyl carrier protein + ATP + laurate → AMP + Dodecanoyl-ACP (n-C12:0ACP) + Diphosphate  (cytosol)

26. 3-oxoacyl-[acyl-carrier-protein] synthase (n-C14:0) (3OAS140), EC 2.3.1.86
   Dodecanoyl-ACP (n-C12:0ACP) + H+ + Malonyl-[acyl-carrier protein] → 3-Oxotetradecanoyl-[acyl-carrier protein] + acyl carrier protein + CO2  (cytosol)
   Genes: (6666666.58861.peg.4228 or 6666666.58861.peg.878 or 6666666.58861.peg.880 or 6666666.58861.peg.3305) and 6666666.58861.peg.276

27. 3-oxoacyl-[acyl-carrier-protein] reductase (n-C14:0) (3OAR140), EC 1.1.1.100, 2.3.1.-, 2.3.1.85
   3-Oxotetradecanoyl-[acyl-carrier protein] + H+ + NADPH ⇌ (R)-3-Hydroxytetradecanoyl-[acyl-carrier protein] + NADP+  (cytosol)
   Genes: 6666666.58861.peg.1495 or 6666666.58861.peg.4258 or 6666666.58861.peg.3628 or 6666666.58861.peg.879

28. 3-hydroxyacyl-[acyl-carrier-protein] dehydratase (n-C14:0) (3HAD140), EC 2.3.1.-, 2.3.1.85, 2.3.1.86
   (R)-3-Hydroxytetradecanoyl-[acyl-carrier protein] → H2O + trans-Tetradec-2-enoyl-[acyl-carrier protein]  (cytosol)
   Genes: 6666666.58861.peg.963

29. enoyl-[acyl-carrier-protein] reductase (NADH) (n-C14:0) (EAR140x), EC 2.3.1.-
   H+ + NADH + trans-Tetradec-2-enoyl-[acyl-carrier protein] → Myristoyl-ACP (n-C14:0ACP) + NAD+  (cytosol)
   Genes: 6666666.58861.peg.1027

30. 3-oxoacyl-[acyl-carrier-protein] synthase (n-C16:0) (3OAS160), EC 2.3.1.86
   H+ + Malonyl-[acyl-carrier protein] + Myristoyl-ACP (n-C14:0ACP) → 3-Oxohexadecanoyl-[acyl-carrier protein] + acyl carrier protein + CO2  (cytosol)
   Genes: (6666666.58861.peg.4228 or 6666666.58861.peg.878 or 6666666.58861.peg.880 or 6666666.58861.peg.3305) and 6666666.58861.peg.276

31. 3-oxoacyl-[acyl-carrier-protein] reductase (n-C16:0) (3OAR160), EC 1.1.1.100, 2.3.1.-, 2.3.1.85
   3-Oxohexadecanoyl-[acyl-carrier protein] + H+ + NADPH ⇌ R-3-hydroxypalmitoyl-[acyl-carrier protein] + NADP+  (cytosol)
   Genes: 6666666.58861.peg.1495 or 6666666.58861.peg.4258 or 6666666.58861.peg.3628 or 6666666.58861.peg.879

32. 3-hydroxyacyl-[acyl-carrier-protein] dehydratase (n-C16:0) (3HAD160), EC 2.3.1.-, 2.3.1.85, 2.3.1.86
   R-3-hydroxypalmitoyl-[acyl-carrier protein] → H2O + trans-Hexadec-2-enoyl-[acyl-carrier protein]  (cytosol)
   Genes: 6666666.58861.peg.963

33. enoyl-[acyl-carrier-protein] reductase (NADH) (n-C16:0) (EAR160x), EC 1.3.1.9
   H+ + NADH + trans-Hexadec-2-enoyl-[acyl-carrier protein] → NAD+ + Palmitoyl-ACP (n-C16:0ACP)  (cytosol)
   Genes: 6666666.58861.peg.1027

34. 3-oxoacyl-[acyl-carrier-protein] synthase (n-C18:0) (3OAS180), EC 2.3.1.41
   H+ + Malonyl-[acyl-carrier protein] + Palmitoyl-ACP (n-C16:0ACP) → 3-Oxooctadecanoyl-[acyl-carrier protein] + acyl carrier protein + CO2  (cytosol)
   Genes: (6666666.58861.peg.4228 or 6666666.58861.peg.878 or 6666666.58861.peg.880 or 6666666.58861.peg.3305) and 6666666.58861.peg.276

35. 3-oxoacyl-[acyl-carrier-protein] reductase (n-C18:0) (3OAR180), EC 1.1.1.100
   3-Oxooctadecanoyl-[acyl-carrier protein] + H+ + NADPH ⇌ (R)-3-Hydroxyoctadecanoyl-[acyl-carrier protein] + NADP+  (cytosol)
   Genes: 6666666.58861.peg.1495 or 6666666.58861.peg.4258 or 6666666.58861.peg.3628 or 6666666.58861.peg.879

36. 3-hydroxyacyl-[acyl-carrier-protein] dehydratase (n-C18:0) (3HAD180), EC 2.3.1.-, 4.2.1.-, 4.2.1.61
   (R)-3-Hydroxyoctadecanoyl-[acyl-carrier protein] → H2O + trans-octadec-2-enoyl-[acyl-carrier protein]  (cytosol)
   Genes: 6666666.58861.peg.963

37. enoyl-[acyl-carrier-protein] reductase (NADH) (n-C18:0) (EAR180x), EC 1.3.1.9
   H+ + NADH + trans-octadec-2-enoyl-[acyl-carrier protein] → NAD+ + Octadecanoyl-ACP (n-C18:0ACP)  (cytosol)
   Genes: 6666666.58861.peg.1027

38. 3-hydroxy-palmetoyl-ACP synthesis (KAS_HP)
   2 H+ + Malonyl-[acyl-carrier protein] + Myristoyl-ACP (n-C14:0ACP) + NADPH → R-3-hydroxypalmitoyl-[acyl-carrier protein] + acyl carrier protein + CO2 + NADP+  (cytosol)

39. 3-methylbutanoyl-ACPmalonyl-[acyl-carrier-protein] C-acyltransferase (decarboxylating) (3OAS3M4)
   3-methylbutanoyl-ACP,isovaleryl-ACP + H+ + Malonyl-[acyl-carrier protein] → 5-methyl-3-oxo-hexanoyl-ACP + acyl carrier protein + CO2  (cytosol)
   Genes: (6666666.58861.peg.4228 or 6666666.58861.peg.878 or 6666666.58861.peg.880 or 6666666.58861.peg.3305) and 6666666.58861.peg.276

40. 5-methyl-3-oxo-hexanoyl-ACPNADP+ oxidoreductase (3OAR5M6)
   5-methyl-3-oxo-hexanoyl-ACP + H+ + NADPH ⇌ 5-methyl-3-hydroxy-hexanoyl-ACP + NADP+  (cytosol)
   Genes: 6666666.58861.peg.1495 or 6666666.58861.peg.4258 or 6666666.58861.peg.3628 or 6666666.58861.peg.879

41. 5-methyl-3-hydroxy-hexanoyl-ACP hydro-lyase (3HAD5M6)
   5-methyl-3-hydroxy-hexanoyl-ACP → 5-methyl-trans-hex-2-enoyl-ACP + H2O  (cytosol)
   Genes: 6666666.58861.peg.963

42. 5-methyl-trans-hex-2-enoyl-ACPNAD+ oxidoreductase (A-specific) (EAR5M6x)
   5-methyl-trans-hex-2-enoyl-ACP + H+ + NADH → 5-methyl-hexanoyl-ACP + NAD+  (cytosol)
   Genes: 6666666.58861.peg.1027

43. 5-methyl-hexanoyl-ACPmalonyl-[acyl-carrier-protein] C-acyltransferase (decarboxylating) (3OAS5M6)
   5-methyl-hexanoyl-ACP + H+ + Malonyl-[acyl-carrier protein] → 7-methyl-3-oxo-octanoyl-ACP + acyl carrier protein + CO2  (cytosol)
   Genes: (6666666.58861.peg.4228 or 6666666.58861.peg.878 or 6666666.58861.peg.880 or 6666666.58861.peg.3305) and 6666666.58861.peg.276

44. 7-methyl-3-oxo-octanoyl-ACPNADP+ oxidoreductase (3OAR7M8)
   7-methyl-3-oxo-octanoyl-ACP + H+ + NADPH ⇌ 7-methyl-3-hydroxy-octanoyl-ACP + NADP+  (cytosol)
   Genes: 6666666.58861.peg.1495 or 6666666.58861.peg.4258 or 6666666.58861.peg.3628 or 6666666.58861.peg.879

45. 7-methyl-3-hydroxy-octanoyl-ACP hydro-lyase (3HAD7M8)
   7-methyl-3-hydroxy-octanoyl-ACP → 7-methyl-trans-oct-2-enoyl-ACP + H2O  (cytosol)
   Genes: 6666666.58861.peg.963

46. 7-methyl-trans-oct-2-enoyl-ACPNAD+ oxidoreductase (A-specific) (EAR7M8x)
   7-methyl-trans-oct-2-enoyl-ACP + H+ + NADH → 7-methyl-octanoyl-ACP + NAD+  (cytosol)
   Genes: 6666666.58861.peg.1027

47. 7-methyl-octanoyl-ACPmalonyl-[acyl-carrier-protein] C-acyltransferase (decarboxylating) (3OAS7M8)
   7-methyl-octanoyl-ACP + H+ + Malonyl-[acyl-carrier protein] → 9-methyl-3-oxo-decanoyl-ACP + acyl carrier protein + CO2  (cytosol)
   Genes: (6666666.58861.peg.4228 or 6666666.58861.peg.878 or 6666666.58861.peg.880 or 6666666.58861.peg.3305) and 6666666.58861.peg.276

48. 9-methyl-3-oxo-decanoyl-ACPNADP+ oxidoreductase (3OAR9M10)
   9-methyl-3-oxo-decanoyl-ACP + H+ + NADPH ⇌ 9-methyl-3-hydroxy-decanoyl-ACP + NADP+  (cytosol)
   Genes: 6666666.58861.peg.1495 or 6666666.58861.peg.4258 or 6666666.58861.peg.3628 or 6666666.58861.peg.879

49. 9-methyl-3-hydroxy-decanoyl-ACP hydro-lyase (3HAD9M10)
   9-methyl-3-hydroxy-decanoyl-ACP → 9-methyl-trans-dec-2-enoyl-ACP + H2O  (cytosol)
   Genes: 6666666.58861.peg.963

50. 9-methyl-trans-dec-2-enoyl-ACPNAD+ oxidoreductase (A-specific) (EAR9M10x)
   9-methyl-trans-dec-2-enoyl-ACP + H+ + NADH → 9-methyl-decanoyl-ACP + NAD+  (cytosol)
   Genes: 6666666.58861.peg.1027

51. 9-methyl-decanoyl-ACPmalonyl-[acyl-carrier-protein] C-acyltransferase (decarboxylating) (3OAS9M10)
   9-methyl-decanoyl-ACP + H+ + Malonyl-[acyl-carrier protein] → 11-methyl-3-oxo-dodecanoyl-ACP + acyl carrier protein + CO2  (cytosol)
   Genes: (6666666.58861.peg.4228 or 6666666.58861.peg.878 or 6666666.58861.peg.880 or 6666666.58861.peg.3305) and 6666666.58861.peg.276

52. 11-methyl-3-oxo-dodecanoyl-ACPNADP+ oxidoreductase (3OAR11M12)
   11-methyl-3-oxo-dodecanoyl-ACP + H+ + NADPH ⇌ 11-methyl-3-hydroxy-dodecanoyl-ACP + NADP+  (cytosol)
   Genes: 6666666.58861.peg.1495 or 6666666.58861.peg.4258 or 6666666.58861.peg.3628 or 6666666.58861.peg.879

53. 11-methyl-3-hydroxy-dodecanoyl-ACP hydro-lyase (3HAD11M12)
   11-methyl-3-hydroxy-dodecanoyl-ACP → 11-methyl-trans-dodec-2-enoyl-ACP + H2O  (cytosol)
   Genes: 6666666.58861.peg.963

54. 11-methyl-trans-dodec-2-enoyl-ACPNAD+ oxidoreductase (A-specific) (EAR11M12x)
   11-methyl-trans-dodec-2-enoyl-ACP + H+ + NADH → 11-methyl-dodecanoyl-ACP + NAD+  (cytosol)
   Genes: 6666666.58861.peg.1027

55. 11-methyl-dodecanoyl-ACPmalonyl-[acyl-carrier-protein] C-acyltransferase (decarboxylating) (3OAS11M12)
   11-methyl-dodecanoyl-ACP + H+ + Malonyl-[acyl-carrier protein] → 13-methyl-3-oxo-tetra-decanoyl-ACP + acyl carrier protein + CO2  (cytosol)
   Genes: (6666666.58861.peg.4228 or 6666666.58861.peg.878 or 6666666.58861.peg.880 or 6666666.58861.peg.3305) and 6666666.58861.peg.276

56. 13-methyl-3-oxo-tetra-decanoyl-ACPNADP+ oxidoreductase (3OAR13M14)
   13-methyl-3-oxo-tetra-decanoyl-ACP + H+ + NADPH ⇌ 13-methyl-3-hydroxy-tetra-decanoyl-ACP + NADP+  (cytosol)
   Genes: 6666666.58861.peg.1495 or 6666666.58861.peg.4258 or 6666666.58861.peg.3628 or 6666666.58861.peg.879

57. 13-methyl-3-hydroxy-tetra-decanoyl-ACP hydro-lyase (3HAD13M14)
   13-methyl-3-hydroxy-tetra-decanoyl-ACP → 13-methyl-trans-tetra-dec-2-enoyl-ACP + H2O  (cytosol)
   Genes: 6666666.58861.peg.963

58. 13-methyl-trans-tetra-dec-2-enoyl-ACPNAD+ oxidoreductase (A-specific) (EAR13M14x)
   13-methyl-trans-tetra-dec-2-enoyl-ACP + H+ + NADH → 13-methyl-tetra-decanoyl-ACP + NAD+  (cytosol)
   Genes: 6666666.58861.peg.1027

59. 13-methyl-tetra-decanoyl-ACPmalonyl-[acyl-carrier-protein] C-acyltransferase (decarboxylating) (3OAS13M14)
   13-methyl-tetra-decanoyl-ACP + H+ + Malonyl-[acyl-carrier protein] → 15-methyl-3-oxo-hexa-decanoyl-ACP + acyl carrier protein + CO2  (cytosol)
   Genes: (6666666.58861.peg.4228 or 6666666.58861.peg.878 or 6666666.58861.peg.880 or 6666666.58861.peg.3305) and 6666666.58861.peg.276

60. 15-methyl-3-oxo-hexa-decanoyl-ACPNADP+ oxidoreductase (3OAR15M16)
   15-methyl-3-oxo-hexa-decanoyl-ACP + H+ + NADPH ⇌ 15-methyl-3-hydroxy-hexa-decanoyl-ACP + NADP+  (cytosol)
   Genes: 6666666.58861.peg.1495 or 6666666.58861.peg.4258 or 6666666.58861.peg.3628 or 6666666.58861.peg.879

61. 15-methyl-3-hydroxy-hexa-decanoyl-ACP hydro-lyase (3HAD15M16)
   15-methyl-3-hydroxy-hexa-decanoyl-ACP → 15-methyl-trans-hexa-dec-2-enoyl-ACP + H2O  (cytosol)
   Genes: 6666666.58861.peg.963

62. 15-methyl-trans-hexa-dec-2-enoyl-ACPNAD+ oxidoreductase (A-specific) (EAR15M16x)
   15-methyl-trans-hexa-dec-2-enoyl-ACP + H+ + NADH → 15-methyl-hexa-decanoyl-ACP + NAD+  (cytosol)
   Genes: 6666666.58861.peg.1027

63. 4-methyl-3-oxo-hexanoyl-ACPmalonyl-[acyl-carrier-protein] C-acyltransferase (decarboxylating) (3OAS4M3O6)
   2-methylbutanoyl-ACP,2-methylbutyryl-ACP + H+ + Malonyl-[acyl-carrier protein] → 4-methyl-3-oxo-hexanoyl-ACP + acyl carrier protein + CO2  (cytosol)
   Genes: (6666666.58861.peg.4228 or 6666666.58861.peg.878 or 6666666.58861.peg.880 or 6666666.58861.peg.3305) and 6666666.58861.peg.276

64. 4-methyl-3-oxo-hexanoyl-ACPNADP+ oxidoreductase (3OAR4M6)
   4-methyl-3-oxo-hexanoyl-ACP + H+ + NADPH ⇌ 4-methyl-3-hydroxy-hexanoyl-ACP + NADP+  (cytosol)
   Genes: 6666666.58861.peg.1495 or 6666666.58861.peg.4258 or 6666666.58861.peg.3628 or 6666666.58861.peg.879

65. 4-methyl-3-hydroxy-hexanoyl-ACP hydro-lyase (3HAD4M6)
   4-methyl-3-hydroxy-hexanoyl-ACP → 4-methyl-trans-hex-2-enoyl-ACP + H2O  (cytosol)
   Genes: 6666666.58861.peg.963

66. 4-methyl-trans-hex-2-enoyl-ACPNAD+ oxidoreductase (A-specific) (EAR4M6x)
   4-methyl-trans-hex-2-enoyl-ACP + H+ + NADH → 4-methyl-hexanoyl-ACP + NAD+  (cytosol)
   Genes: 6666666.58861.peg.1027

67. 4-methyl-hexanoyl-ACPmalonyl-[acyl-carrier-protein] C-acyltransferase (decarboxylating) (3OAS4M6)
   4-methyl-hexanoyl-ACP + H+ + Malonyl-[acyl-carrier protein] → 6-methyl-3-oxo-octanoyl-ACP + acyl carrier protein + CO2  (cytosol)
   Genes: (6666666.58861.peg.4228 or 6666666.58861.peg.878 or 6666666.58861.peg.880 or 6666666.58861.peg.3305) and 6666666.58861.peg.276

68. 6-methyl-3-oxo-octanoyl-ACPNADP+ oxidoreductase (3OAR6M8)
   6-methyl-3-oxo-octanoyl-ACP + H+ + NADPH ⇌ 6-methyl-3-hydroxy-octanoyl-ACP + NADP+  (cytosol)
   Genes: 6666666.58861.peg.1495 or 6666666.58861.peg.4258 or 6666666.58861.peg.3628 or 6666666.58861.peg.879

69. 6-methyl-3-hydroxy-octanoyl-ACP hydro-lyase (3HAD6M8)
   6-methyl-3-hydroxy-octanoyl-ACP → 6-methyl-trans-oct-2-enoyl-ACP + H2O  (cytosol)
   Genes: 6666666.58861.peg.963

70. 6-methyl-trans-oct-2-enoyl-ACPNAD+ oxidoreductase (A-specific) (EAR6M8x)
   6-methyl-trans-oct-2-enoyl-ACP + H+ + NADH → 6-methyl-octanoyl-ACP + NAD+  (cytosol)
   Genes: 6666666.58861.peg.1027

71. 6-methyl-octanoyl-ACPmalonyl-[acyl-carrier-protein] C-acyltransferase (decarboxylating) (3OAS6M8)
   6-methyl-octanoyl-ACP + H+ + Malonyl-[acyl-carrier protein] → 8-methyl-3-oxo-decanoyl-ACP + acyl carrier protein + CO2  (cytosol)
   Genes: (6666666.58861.peg.4228 or 6666666.58861.peg.878 or 6666666.58861.peg.880 or 6666666.58861.peg.3305) and 6666666.58861.peg.276

72. 8-methyl-3-oxo-decanoyl-ACPNADP+ oxidoreductase (3OAR8M10)
   8-methyl-3-oxo-decanoyl-ACP + H+ + NADPH ⇌ 8-methyl-3-hydroxy-decanoyl-ACP + NADP+  (cytosol)
   Genes: 6666666.58861.peg.1495 or 6666666.58861.peg.4258 or 6666666.58861.peg.3628 or 6666666.58861.peg.879

73. 8-methyl-3-hydroxy-decanoyl-ACP hydro-lyase (3HAD8M10)
   8-methyl-3-hydroxy-decanoyl-ACP → 8-methyl-trans-dec-2-enoyl-ACP + H2O  (cytosol)
   Genes: 6666666.58861.peg.963

74. 8-methyl-trans-dec-2-enoyl-ACPNAD+ oxidoreductase (A-specific) (EAR8M10x)
   8-methyl-trans-dec-2-enoyl-ACP + H+ + NADH → 8-methyl-decanoyl-ACP + NAD+  (cytosol)
   Genes: 6666666.58861.peg.1027

75. 8-methyl-decanoyl-ACPmalonyl-[acyl-carrier-protein] C-acyltransferase (decarboxylating) (3OAS8M10)
   8-methyl-decanoyl-ACP + H+ + Malonyl-[acyl-carrier protein] → 10-methyl-3-oxo-dodecanoyl-ACP + acyl carrier protein + CO2  (cytosol)
   Genes: (6666666.58861.peg.4228 or 6666666.58861.peg.878 or 6666666.58861.peg.880 or 6666666.58861.peg.3305) and 6666666.58861.peg.276

76. 10-methyl-3-oxo-dodecanoyl-ACPNADP+ oxidoreductase (3OAR10M12)
   10-methyl-3-oxo-dodecanoyl-ACP + H+ + NADPH ⇌ 10-methyl-3-hydroxy-dodecanoyl-ACP + NADP+  (cytosol)
   Genes: 6666666.58861.peg.1495 or 6666666.58861.peg.4258 or 6666666.58861.peg.3628 or 6666666.58861.peg.879

77. 10-methyl-3-hydroxy-dodecanoyl-ACP hydro-lyase (3HAD10M12)
   10-methyl-3-hydroxy-dodecanoyl-ACP → 10-methyl-trans-dodec-2-enoyl-ACP + H2O  (cytosol)
   Genes: 6666666.58861.peg.963

78. 10-methyl-trans-dodec-2-enoyl-ACPNAD+ oxidoreductase (A-specific) (EAR10M12x)
   10-methyl-trans-dodec-2-enoyl-ACP + H+ + NADH → 10-methyl-dodecanoyl-ACP + NAD+  (cytosol)
   Genes: 6666666.58861.peg.1027

79. 10-methyl-dodecanoyl-ACPmalonyl-[acyl-carrier-protein] C-acyltransferase (decarboxylating) (3OAS10M12)
   10-methyl-dodecanoyl-ACP + H+ + Malonyl-[acyl-carrier protein] → 12-methyl-3-oxo-tetra-decanoyl-ACP + acyl carrier protein + CO2  (cytosol)
   Genes: (6666666.58861.peg.4228 or 6666666.58861.peg.878 or 6666666.58861.peg.880 or 6666666.58861.peg.3305) and 6666666.58861.peg.276

80. 12-methyl-3-oxo-tetra-decanoyl-ACPNADP+ oxidoreductase (3OAR12M14)
   12-methyl-3-oxo-tetra-decanoyl-ACP + H+ + NADPH ⇌ 12-methyl-3-hydroxy-tetra-decanoyl-ACP + NADP+  (cytosol)
   Genes: 6666666.58861.peg.1495 or 6666666.58861.peg.4258 or 6666666.58861.peg.3628 or 6666666.58861.peg.879

81. 12-methyl-3-hydroxy-tetra-decanoyl-ACP hydro-lyase (3HAD12M14)
   12-methyl-3-hydroxy-tetra-decanoyl-ACP → 12-methyl-trans-tetra-dec-2-enoyl-ACP + H2O  (cytosol)
   Genes: 6666666.58861.peg.963

82. 12-methyl-trans-tetra-dec-2-enoyl-ACPNAD+ oxidoreductase (A-specific) (EAR12M14x)
   12-methyl-trans-tetra-dec-2-enoyl-ACP + H+ + NADH → 12-methyl-tetra-decanoyl-ACP + NAD+  (cytosol)
   Genes: 6666666.58861.peg.1027

83. 12-methyl-tetra-decanoyl-ACPmalonyl-[acyl-carrier-protein] C-acyltransferase (decarboxylating) (3OAS12M14)
   12-methyl-tetra-decanoyl-ACP + H+ + Malonyl-[acyl-carrier protein] → 14-methyl-3-oxo-hexa-decanoyl-ACP + acyl carrier protein + CO2  (cytosol)
   Genes: (6666666.58861.peg.4228 or 6666666.58861.peg.878 or 6666666.58861.peg.880 or 6666666.58861.peg.3305) and 6666666.58861.peg.276

84. 14-methyl-3-oxo-hexa-decanoyl-ACPNADP+ oxidoreductase (3OAR14M16)
   14-methyl-3-oxo-hexa-decanoyl-ACP + H+ + NADPH ⇌ 14-methyl-3-hydroxy-hexa-decanoyl-ACP + NADP+  (cytosol)
   Genes: 6666666.58861.peg.1495 or 6666666.58861.peg.4258 or 6666666.58861.peg.3628 or 6666666.58861.peg.879

85. 14-methyl-3-hydroxy-hexa-decanoyl-ACP hydro-lyase (3HAD14M16)
   14-methyl-3-hydroxy-hexa-decanoyl-ACP → 14-methyl-trans-hexa-dec-2-enoyl-ACP + H2O  (cytosol)
   Genes: 6666666.58861.peg.963

86. 14-methyl-trans-hexa-dec-2-enoyl-ACPNAD+ oxidoreductase (A-specific) (EAR14M16x)
   14-methyl-trans-hexa-dec-2-enoyl-ACP + H+ + NADH → 14-methyl-hexa-decanoyl-ACP + NAD+  (cytosol)
   Genes: 6666666.58861.peg.1027

87. fatty-acid--CoA ligase (tetradecanoate) (FACOAL140)
   ATP + CoA + tetradecanoate (n-C14:0) ⇌ AMP + Diphosphate + Tetradecanoyl-CoA (n-C14:0CoA)  (cytosol)
   Genes: 6666666.58861.peg.2214 or 6666666.58861.peg.1494 or 6666666.58861.peg.3987 or 6666666.58861.peg.1886 or 6666666.58861.peg.4613 or 6666666.58861.peg.428

88. fatty-acid--CoA ligase (hexadecanoate) (FACOAL160), EC 6.2.1.3
   ATP + CoA + Hexadecanoate (n-C16:0) ⇌ AMP + Palmitoyl-CoA (n-C16:0CoA) + Diphosphate  (cytosol)
   Genes: 6666666.58861.peg.2214 or 6666666.58861.peg.1494 or 6666666.58861.peg.3987 or 6666666.58861.peg.1886 or 6666666.58861.peg.4613 or 6666666.58861.peg.428

89. Fatty-Acid- Coenzyme A Ligase (Hexadecenoate) (FACOAL161)
   ATP + CoA + Hexadecenoate (n-C16:1) ⇌ AMP + Hexadecenoyl-CoA (n-C16:1CoA) + Diphosphate  (cytosol)
   Genes: 6666666.58861.peg.2214 or 6666666.58861.peg.1494 or 6666666.58861.peg.3987 or 6666666.58861.peg.1886 or 6666666.58861.peg.4613 or 6666666.58861.peg.428

90. C180 Fatty Acid Activation (FACOAL180i)
   ATP + CoA + octadecanoate (n-C18:0) → AMP + Diphosphate + Stearoyl-CoA (n-C18:0CoA)  (cytosol)
   Genes: 6666666.58861.peg.2214 or 6666666.58861.peg.1494 or 6666666.58861.peg.3987 or 6666666.58861.peg.1886 or 6666666.58861.peg.4613 or 6666666.58861.peg.428

91. fatty-acid--CoA ligase (octadecenoate) (FACOAL181)
   ATP + CoA + octadecenoate (n-C18:1) ⇌ AMP + Octadecenoyl-CoA (n-C18:1CoA) + Diphosphate  (cytosol)
   Genes: 6666666.58861.peg.2214 or 6666666.58861.peg.1494 or 6666666.58861.peg.3987 or 6666666.58861.peg.1886 or 6666666.58861.peg.4613 or 6666666.58861.peg.428

92. fatty-acid--CoA ligase (ANTEISO15) (FACOALAI15)
   ATP + CoA + Fatty acid (Anteiso-C15:0) ⇌ fa4coa,Anteiso-C15:0 CoA Anteisopentadecanoyl-CoA + AMP + Diphosphate  (cytosol)
   Genes: 6666666.58861.peg.2214 or 6666666.58861.peg.1494 or 6666666.58861.peg.3987 or 6666666.58861.peg.1886 or 6666666.58861.peg.4613 or 6666666.58861.peg.428

93. fatty-acid--CoA ligase (ANTEISO17) (FACOALAI17)
   ATP + CoA + Fatty acid (Anteiso-C17:0) ⇌ fa12coa,Anteiso-C17:0 CoA Anteisoheptadecanoyl-CoA + AMP + Diphosphate  (cytosol)
   Genes: 6666666.58861.peg.2214 or 6666666.58861.peg.1494 or 6666666.58861.peg.3987 or 6666666.58861.peg.1886 or 6666666.58861.peg.4613 or 6666666.58861.peg.428

94. fatty-acid--CoA ligase (ISO14) (FACOALI14)
   ATP + CoA + Fatty acid (Iso-C14:0) ⇌ AMP + fa1coa,Iso-C14:0 CoA Isotetradecanoyl-CoA + Diphosphate  (cytosol)
   Genes: 6666666.58861.peg.2214 or 6666666.58861.peg.1494 or 6666666.58861.peg.3987 or 6666666.58861.peg.1886 or 6666666.58861.peg.4613 or 6666666.58861.peg.428

95. fatty-acid--CoA ligase (ISO15) (FACOALI15)
   ATP + CoA + Fatty acid (Iso-C15:0) ⇌ AMP + fa3coa,Iso-C15:0 CoA Isopentadecanoyl-CoA + Diphosphate  (cytosol)
   Genes: 6666666.58861.peg.2214 or 6666666.58861.peg.1494 or 6666666.58861.peg.3987 or 6666666.58861.peg.1886 or 6666666.58861.peg.4613 or 6666666.58861.peg.428

96. fatty-acid--CoA ligase (ISO16) (FACOALI16)
   ATP + CoA + Fatty acid (iso-C16:0) ⇌ AMP + fa6coa,Iso-C16:0 CoA Isohexadecanoyl-CoA + Diphosphate  (cytosol)
   Genes: 6666666.58861.peg.2214 or 6666666.58861.peg.1494 or 6666666.58861.peg.3987 or 6666666.58861.peg.1886 or 6666666.58861.peg.4613 or 6666666.58861.peg.428

97. fatty-acid--CoA ligase (ISO17) (FACOALI17)
   ATP + CoA + Fatty acid (Iso-C17:0) ⇌ AMP + fa11coa, Iso-C17:0 CoA Isoheptadecanoyl-CoA + Diphosphate  (cytosol)
   Genes: 6666666.58861.peg.2214 or 6666666.58861.peg.1494 or 6666666.58861.peg.3987 or 6666666.58861.peg.1886 or 6666666.58861.peg.4613 or 6666666.58861.peg.428

98. beta-ketoacyl-ACP synthase (KAS14), EC 2.3.1.-, 2.3.1.179, 2.3.1.180
   Acetyl-ACP + H+ + Malonyl-[acyl-carrier protein] → acyl carrier protein + Acetoacetyl-ACP + CO2  (cytosol)
   Genes: (6666666.58861.peg.4228 or 6666666.58861.peg.878 or 6666666.58861.peg.880 or 6666666.58861.peg.3305) and 6666666.58861.peg.276

99. 3-oxoacyl-[acyl-carrier-protein] reductase (n-C4:0) (3OAR40), EC 1.1.1.100
   Acetoacetyl-ACP + H+ + NADPH ⇌ (3R)-3-Hydroxyacyl-[acyl-carrier protein] + NADP+  (cytosol)
   Genes: 6666666.58861.peg.1495 or 6666666.58861.peg.4258 or 6666666.58861.peg.3628 or 6666666.58861.peg.879

100. 3-hydroxyacyl-[acyl-carrier-protein] dehydratase (n-C4:0) (3HAD40), EC 4.2.1.58
   (3R)-3-Hydroxyacyl-[acyl-carrier protein] → But-2-enoyl-[acyl-carrier protein] + H2O  (cytosol)
   Genes: 6666666.58861.peg.963

101. enoyl-[acyl-carrier-protein] reductase (NADH) (n-C4:0) (EAR40x), EC 2.3.1.-
   But-2-enoyl-[acyl-carrier protein] + H+ + NADH → Butyryl-ACP (n-C4:0ACP) + NAD+  (cytosol)
   Genes: 6666666.58861.peg.1027

102. 3-oxoacyl-[acyl-carrier-protein] synthase (n-C6:0) (3OAS60), EC 2.3.1.86
   Butyryl-ACP (n-C4:0ACP) + H+ + Malonyl-[acyl-carrier protein] → 3-Oxohexanoyl-[acyl-carrier protein] + acyl carrier protein + CO2  (cytosol)
   Genes: (6666666.58861.peg.4228 or 6666666.58861.peg.878 or 6666666.58861.peg.880 or 6666666.58861.peg.3305) and 6666666.58861.peg.276

103. 3-oxoacyl-[acyl-carrier-protein] reductase (n-C6:0) (3OAR60), EC 1.1.1.100, 2.3.1.-, 2.3.1.85
   3-Oxohexanoyl-[acyl-carrier protein] + H+ + NADPH ⇌ (R)-3-Hydroxyhexanoyl-[acyl-carrier protein] + NADP+  (cytosol)
   Genes: 6666666.58861.peg.1495 or 6666666.58861.peg.4258 or 6666666.58861.peg.3628 or 6666666.58861.peg.879

104. 3-hydroxyacyl-[acyl-carrier-protein] dehydratase (n-C6:0) (3HAD60), EC 2.3.1.-, 2.3.1.85, 2.3.1.86
   (R)-3-Hydroxyhexanoyl-[acyl-carrier protein] → H2O + trans-Hex-2-enoyl-[acyl-carrier protein]  (cytosol)
   Genes: 6666666.58861.peg.963

105. enoyl-[acyl-carrier-protein] reductase (NADH) (n-C6:0) (EAR60x), EC 2.3.1.-
   H+ + NADH + trans-Hex-2-enoyl-[acyl-carrier protein] → Hexanoyl-ACP (n-C6:0ACP) + NAD+  (cytosol)
   Genes: 6666666.58861.peg.1027

106. 3-oxoacyl-[acyl-carrier-protein] synthase (n-C8:0) (3OAS80), EC 2.3.1.86
   H+ + Hexanoyl-ACP (n-C6:0ACP) + Malonyl-[acyl-carrier protein] → 3-Oxooctanoyl-[acyl-carrier protein] + acyl carrier protein + CO2  (cytosol)
   Genes: (6666666.58861.peg.4228 or 6666666.58861.peg.878 or 6666666.58861.peg.880 or 6666666.58861.peg.3305) and 6666666.58861.peg.276

107. 3-oxoacyl-[acyl-carrier-protein] reductase (n-C8:0) (3OAR80), EC 1.1.1.100, 2.3.1.-, 2.3.1.85
   3-Oxooctanoyl-[acyl-carrier protein] + H+ + NADPH ⇌ (R)-3-Hydroxyoctanoyl-[acyl-carrier protein] + NADP+  (cytosol)
   Genes: 6666666.58861.peg.1495 or 6666666.58861.peg.4258 or 6666666.58861.peg.3628 or 6666666.58861.peg.879

108. 3-hydroxyacyl-[acyl-carrier-protein] dehydratase (n-C8:0) (3HAD80), EC 2.3.1.-, 2.3.1.85, 2.3.1.86
   (R)-3-Hydroxyoctanoyl-[acyl-carrier protein] → H2O + trans-Oct-2-enoyl-[acyl-carrier protein]  (cytosol)
   Genes: 6666666.58861.peg.963

109. enoyl-[acyl-carrier-protein] reductase (NADH) (n-C8:0) (EAR80x), EC 2.3.1.-
   H+ + NADH + trans-Oct-2-enoyl-[acyl-carrier protein] → NAD+ + Octanoyl-ACP (n-C8:0ACP)  (cytosol)
   Genes: 6666666.58861.peg.1027

110. 3-oxoacyl-[acyl-carrier-protein] synthase (n-C10:0) (3OAS100), EC 2.3.1.86
   H+ + Malonyl-[acyl-carrier protein] + Octanoyl-ACP (n-C8:0ACP) → 3-Oxodecanoyl-[acyl-carrier protein] + acyl carrier protein + CO2  (cytosol)
   Genes: (6666666.58861.peg.4228 or 6666666.58861.peg.878 or 6666666.58861.peg.880 or 6666666.58861.peg.3305) and 6666666.58861.peg.276

111. 3-oxoacyl-[acyl-carrier-protein] reductase (n-C10:0) (3OAR100), EC 1.1.1.100, 2.3.1.-, 2.3.1.85
   3-Oxodecanoyl-[acyl-carrier protein] + H+ + NADPH ⇌ (R)-3-Hydroxydecanoyl-[acyl-carrier protein] + NADP+  (cytosol)
   Genes: 6666666.58861.peg.1495 or 6666666.58861.peg.4258 or 6666666.58861.peg.3628 or 6666666.58861.peg.879

112. 3-hydroxyacyl-[acyl-carrier-protein] dehydratase (n-C10:0) (3HAD100), EC 2.3.1.-, 2.3.1.85, 2.3.1.86
   (R)-3-Hydroxydecanoyl-[acyl-carrier protein] → H2O + trans-Dec-2-enoyl-[acyl-carrier protein]  (cytosol)
   Genes: 6666666.58861.peg.963

113. enoyl-[acyl-carrier-protein] reductase (NADH) (n-C10:0) (EAR100x), EC 2.3.1.-
   H+ + NADH + trans-Dec-2-enoyl-[acyl-carrier protein] → Decanoyl-ACP (n-C10:0ACP) + NAD+  (cytosol)
   Genes: 6666666.58861.peg.1027

114. 3-oxoacyl-[acyl-carrier-protein] synthase (n-C12:0) (3OAS120), EC 2.3.1.86
   Decanoyl-ACP (n-C10:0ACP) + H+ + Malonyl-[acyl-carrier protein] → 3-Oxododecanoyl-[acyl-carrier protein] + acyl carrier protein + CO2  (cytosol)
   Genes: (6666666.58861.peg.4228 or 6666666.58861.peg.878 or 6666666.58861.peg.880 or 6666666.58861.peg.3305) and 6666666.58861.peg.276

115. 3-oxoacyl-[acyl-carrier-protein] reductase (n-C12:0) (3OAR120), EC 1.1.1.100, 2.3.1.-, 2.3.1.85
   3-Oxododecanoyl-[acyl-carrier protein] + H+ + NADPH ⇌ (R)-3-Hydroxydodecanoyl-[acyl-carrier protein] + NADP+  (cytosol)
   Genes: 6666666.58861.peg.1495 or 6666666.58861.peg.4258 or 6666666.58861.peg.3628 or 6666666.58861.peg.879

116. 3-hydroxyacyl-[acyl-carrier-protein] dehydratase (n-C12:0) (3HAD120), EC 2.3.1.-, 2.3.1.85, 2.3.1.86
   (R)-3-Hydroxydodecanoyl-[acyl-carrier protein] → H2O + trans-Dodec-2-enoyl-[acyl-carrier protein]  (cytosol)
   Genes: 6666666.58861.peg.963

117. enoyl-[acyl-carrier-protein] reductase (NADH) (n-C12:0) (EAR120x), EC 2.3.1.-
   H+ + NADH + trans-Dodec-2-enoyl-[acyl-carrier protein] → Dodecanoyl-ACP (n-C12:0ACP) + NAD+  (cytosol)
   Genes: 6666666.58861.peg.1027